AGORA2 Bifidobacterium longum E18: Terpenoid backbone biosynthesis
Organism: Bifidobacterium longum E18
14 reactions and 8 genes.

1. 1-deoxy-D-xylulose 5-phosphate synthase (DXPS), EC 4.1.3.37
   Glyceraldehyde 3-phosphate + H+ + Pyruvate => CO2 + 1-deoxy-D-xylulose 5-phosphate  (cytosol)
   Genes: 1322347.3.peg.505

2. 1-deoxy-D-xylulose reductoisomerase, reversible (DXPRIr), EC 1.1.1.267
   1-deoxy-D-xylulose 5-phosphate + H+ + NADPH <=> 2-C-methyl-D-erythritol 4-phosphate + NADP+  (cytosol)
   Genes: 1322347.3.peg.1403

3. 2-C-methyl-D-erythritol 4-phosphate cytidylyltransferase (MEPCT), EC 2.7.7.60
   2-C-methyl-D-erythritol 4-phosphate + CTP + H+ => 4-(cytidine 5-diphospho)-2-C-methyl-D-erythritol + Diphosphate  (cytosol)
   Genes: 1322347.3.peg.295

4. 4-(cytidine 5-diphospho)-2-C-methyl-D-erythritol kinase (CDPMEK), EC 2.7.1.148
   4-(cytidine 5-diphospho)-2-C-methyl-D-erythritol + ATP => 2-phospho-4-(cytidine 5-diphospho)-2-C-methyl-D-erythritol + ADP + H+  (cytosol)
   Genes: 1322347.3.peg.2045

5. 2-C-methyl-D-erythritol 2,4-cyclodiphosphate synthase (MECDPS), EC 4.6.1.12
   2-phospho-4-(cytidine 5-diphospho)-2-C-methyl-D-erythritol => 2-C-methyl-D-erythritol 2,4-cyclodiphosphate + CMP  (cytosol)
   Genes: 1322347.3.peg.660

6. 2C-methyl-D-erythritol 2,4 cyclodiphosphate dehydratase (MECDPDH2), EC 1.17.7.1
   2-C-methyl-D-erythritol 2,4-cyclodiphosphate + NADH => 1-hydroxy-2-methyl-2-(E)-butenyl 4-diphosphate + H2O + NAD+  (cytosol)
   Genes: 1322347.3.peg.1402

7. 1-hydroxy-2-methyl-2-(E)-butenyl 4-diphosphate reductase (dmpp) (DMPPS), EC 1.17.1.2
   1-hydroxy-2-methyl-2-(E)-butenyl 4-diphosphate + H+ + NADH => Dimethylallyl diphosphate + H2O + NAD+  (cytosol)
   Genes: 1322347.3.peg.1287

8. 4-hydroxy-3-methylbut-2-enyl diphosphate reductase (NADP), reversible (DMPPS2r), EC 1.17.1.2
   1-hydroxy-2-methyl-2-(E)-butenyl 4-diphosphate + H+ + NADPH <=> Dimethylallyl diphosphate + H2O + NADP+  (cytosol)
   Genes: 1322347.3.peg.1287

9. 1-hydroxy-2-methyl-2-(E)-butenyl 4-diphosphate reductase (ipdp) (IPDPS), EC 1.17.1.2
   1-hydroxy-2-methyl-2-(E)-butenyl 4-diphosphate + H+ + NADH => H2O + Isopentenyl diphosphate + NAD+  (cytosol)
   Genes: 1322347.3.peg.1287

10. geranylgeranyltranstransferase (GGTT), EC 2.5.1.81
   2-trans,6-trans,10-trans-geranylgeranyl diphosphate(3-) + Isopentenyl diphosphate => all-trans-Pentaprenyl diphosphate + Diphosphate  (cytosol)
   Genes: 1322347.3.peg.1220

11. trans-pentaprenyltranstransferase (PPTT), EC 2.5.1.90
   Isopentenyl diphosphate + all-trans-Pentaprenyl diphosphate => all-trans-Hexaprenyl diphosphate + Diphosphate  (cytosol)
   Genes: 1322347.3.peg.1220

12. trans-hexaprenyltranstransferase (HEXTT), EC 2.5.1.30
   all-trans-Hexaprenyl diphosphate + Isopentenyl diphosphate => all-trans-Heptaprenyl diphosphate + Diphosphate  (cytosol)
   Genes: 1322347.3.peg.1220

13. all-trans-Heptaprenyltransferase (HETT), EC 2.5.1.90
   all-trans-Heptaprenyl diphosphate + Isopentenyl diphosphate => all-trans-Octaprenyl diphosphate + Diphosphate  (cytosol)
   Genes: 1322347.3.peg.1220

14. isopentenyl-diphosphateNAD(P)+ oxidoreductase (IPDPS2), EC 1.17.1.2
   1-hydroxy-2-methyl-2-(E)-butenyl 4-diphosphate + H+ + NADPH => H2O + Isopentenyl diphosphate + NADP+  (cytosol)
   Genes: 1322347.3.peg.1287